Path2Models BMID000000140373: Biosynthesis of unsaturated fatty acids
Organism: Thermoplasma acidophilum (strain ATCC 25905 / DSM 1728 / JCM 9062 / NBRC 15155 / AMRC-C165)
2 reactions and 3 genes.
The model assigns no subsystems; reactions are grouped by the KEGG pathway of their KEGG reaction, so a group may be only a fragment of its pathway. Arrows are two-way because the pipeline did not curate directions.

1. R07763 (MNXR192_i), EC 1.1.1.100
   H(+) + 3-Oxostearoyl-[acp] + NADPH <=> 3-Hydroxyoctadecanoyl-[acp] + NADP(+)  (intracellular)
   Genes: Ta0251 or Ta0441 or Ta0822
   KEGG R07763

2. R07759 (MNXR60504_i), EC 1.1.1.-, 1.1.1.211, 1.1.1.330
   H(+) + 3-oxooctadecanoyl-CoA(4-) + NADPH <=> 3-hydroxyoctadecanoyl-CoA(4-) + NADP(+)  (intracellular)
   Genes: Ta0251 or Ta0441 or Ta0822
   KEGG R07759

Genes: Ta0251, Ta0441, Ta0822